# Folate biosynthesis - Brucella sp. 09RB8471
KEGG pathway brj00790
Organism: Brucella sp. 09RB8471 (Prokaryotes > Bacteria > Alphaproteobacteria > Brucella)
Derived from the reference map by orthology, which does not show that the pathway is active here.
Class: Metabolism > Metabolism of cofactors and vitamins

## PreQ1 biosynthesis, GTP => 7-Aminomethyl-7-deazaguanine (module M00988, complete in this genome)
1. GTP => Formamidopyrimidine nucleoside triphosphate. GTP + H2O <=> Formamidopyrimidine nucleoside triphosphate (R00428, EC 3.5.4.16). Catalysed by GTP cyclohydrolase IA: BKD03_05990, BKD03_17170.
2. Formamidopyrimidine nucleoside triphosphate => 2,5-Diaminopyrimidine nucleoside triphosphate. Formamidopyrimidine nucleoside triphosphate + H2O <=> 2,5-Diaminopyrimidine nucleoside triphosphate + Formate (R05046, EC 3.5.4.16). Catalysed by GTP cyclohydrolase IA: BKD03_05990, BKD03_17170.
3. 2,5-Diaminopyrimidine nucleoside triphosphate <=> 2,5-Diamino-6-(5'-triphosphoryl-3',4'-trihydroxy-2'-oxopentyl)-amino-4-oxopyrimidine (R05048, EC 3.5.4.16). Catalysed by GTP cyclohydrolase IA: BKD03_05990, BKD03_17170.
4. 2,5-Diamino-6-(5'-triphosphoryl-3',4'-trihydroxy-2'-oxopentyl)-amino-4-oxopyrimidine => 7,8-Dihydroneopterin 3'-triphosphate. 7,8-Dihydroneopterin 3'-triphosphate + H2O <=> 2,5-Diamino-6-(5'-triphosphoryl-3',4'-trihydroxy-2'-oxopentyl)-amino-4-oxopyrimidine (R04639, EC 3.5.4.16). Catalysed by GTP cyclohydrolase IA: BKD03_05990, BKD03_17170.
5. 7,8-Dihydroneopterin 3'-triphosphate => 6-Carboxy-5,6,7,8-tetrahydropterin. 7,8-Dihydroneopterin 3'-triphosphate + H2O <=> 6-Carboxy-5,6,7,8-tetrahydropterin + Acetaldehyde + Triphosphate (R09959, EC 4.1.2.50). Catalysed by 6-pyruvoyltetrahydropterin/6-carboxytetrahydropterin synthase: BKD03_11910.
6. 6-Carboxy-5,6,7,8-tetrahydropterin => 7-Carboxy-7-carbaguanine. 6-Carboxy-5,6,7,8-tetrahydropterin <=> 7-Carboxy-7-carbaguanine + Ammonia (R10002, EC 4.3.99.3). Catalysed by 7-carboxy-7-deazaguanine synthase: BKD03_11905.
7. 7-Carboxy-7-carbaguanine => 7-Cyano-7-carbaguanine. 2 ATP + Ammonia + 7-Carboxy-7-carbaguanine <=> 2 AMP + 2 Diphosphate + 7-Cyano-7-carbaguanine (R09978, EC 6.3.4.20). Catalysed by 7-cyano-7-deazaguanine synthase: BKD03_11915.
8. 7-Cyano-7-carbaguanine => 7-Aminomethyl-7-carbaguanine. 7-Aminomethyl-7-carbaguanine + 2 NADP+ <=> 7-Cyano-7-carbaguanine + 2 NADPH + 2 H+ (R07605, EC 1.7.1.13). Catalysed by 7-cyano-7-deazaguanine reductase: BKD03_16195.

## Molybdenum cofactor biosynthesis, GTP => molybdenum cofactor (module M00880, complete in this genome)
1. GTP => (8S)-3',8-Cyclo-7,8-dihydroguanosine 5'-triphosphate. GTP + S-Adenosyl-L-methionine + Reduced acceptor <=> (8S)-3',8-Cyclo-7,8-dihydroguanosine 5'-triphosphate + 5'-Deoxyadenosine + L-Methionine + Acceptor (R09394, EC 4.1.99.22). Catalysed by GTP 3',8-cyclase: BKD03_16545.
2. (8S)-3',8-Cyclo-7,8-dihydroguanosine 5'-triphosphate => Precursor Z. (8S)-3',8-Cyclo-7,8-dihydroguanosine 5'-triphosphate + H2O <=> Precursor Z + Diphosphate (R11372, EC 4.6.1.17). Catalysed by cyclic pyranopterin monophosphate synthase: BKD03_16390.
3. Precursor Z => Molybdopterin. Precursor Z + 2 Thiocarboxy-[sulfur-carrier protein] <=> Molybdopterin + 2 Sulfur-carrier protein (R09395, EC 2.8.1.12). Catalysed by molybdopterin synthase catalytic subunit: BKD03_07400.
4. Molybdopterin => Adenylated molybdopterin. ATP + Molybdopterin <=> Diphosphate + Adenylated molybdopterin (R09726, EC 2.7.7.75). Catalysed by molybdopterin adenylyltransferase: BKD03_04270.
5. Adenylated molybdopterin => Molybdoenzyme molybdenum cofactor. Adenylated molybdopterin + Molybdate <=> Molybdoenzyme molybdenum cofactor + AMP + H2O (R09735, EC 2.10.1.1). Catalysed by molybdopterin molybdotransferase: BKD03_16385.

## Tetrahydrofolate biosynthesis, GTP => THF (module M00126, partly present)
1. GTP => Formamidopyrimidine nucleoside triphosphate. Reaction R00428 (BKD03_05990, BKD03_17170), as in step 1 of module M00988.
2. Formamidopyrimidine nucleoside triphosphate => 2,5-Diaminopyrimidine nucleoside triphosphate. Reaction R05046 (BKD03_05990, BKD03_17170), as in step 2 of module M00988.
3. 2,5-Diaminopyrimidine nucleoside triphosphate => 2,5-Diamino-6-(5'-triphosphoryl-3',4'-trihydroxy-2'-oxopentyl)-amino-4-oxopyrimidine. Reaction R05048 (BKD03_05990, BKD03_17170), as in step 3 of module M00988.
4. 2,5-Diamino-6-(5'-triphosphoryl-3',4'-trihydroxy-2'-oxopentyl)-amino-4-oxopyrimidine => 7,8-Dihydroneopterin 3'-triphosphate. Reaction R04639 (BKD03_05990, BKD03_17170), as in step 4 of module M00988.
5. 7,8-Dihydroneopterin 3'-triphosphate => Dihydroneopterin phosphate. Reaction R04638. No gene is listed for this step.
6. Dihydroneopterin phosphate => 7,8-Dihydroneopterin. Reaction R04621. No gene is listed for this step.
* Alternative to steps 5-6: 7,8-Dihydroneopterin 3'-triphosphate => 7,8-Dihydroneopterin. 7,8-Dihydroneopterin 3'-triphosphate + 3 H2O <=> 7,8-Dihydroneopterin + 3 Orthophosphate (R04620, EC 3.1.3.1). Catalysed by alkaline phosphatase: BKD03_16125.
7. 7,8-Dihydroneopterin => 6-(Hydroxymethyl)-7,8-dihydropterin. 7,8-Dihydroneopterin <=> Glycolaldehyde + 6-(Hydroxymethyl)-7,8-dihydropterin (R03504, EC 4.1.2.25). Catalysed by 7,8-dihydroneopterin aldolase/epimerase/oxygenase: BKD03_16930.
8. 6-(Hydroxymethyl)-7,8-dihydropterin => 6-Hydroxymethyl-7,8-dihydropterin diphosphate. ATP + 6-(Hydroxymethyl)-7,8-dihydropterin <=> AMP + 6-Hydroxymethyl-7,8-dihydropterin diphosphate (R03503, EC 2.7.6.3). Catalysed by 2-amino-4-hydroxy-6-hydroxymethyldihydropteridine diphosphokinase: BKD03_16935.
9. From the product of step 7: 6-(Hydroxymethyl)-7,8-dihydropterin => Dihydropteroate. 6-(Hydroxymethyl)-7,8-dihydropterin + 4-Aminobenzoate <=> Dihydropteroate + H2O (R03066, EC 2.5.1.15). Catalysed by dihydropteroate synthase: BKD03_16925.
10. From the product of step 8: 6-Hydroxymethyl-7,8-dihydropterin diphosphate => Dihydropteroate. 6-Hydroxymethyl-7,8-dihydropterin diphosphate + 4-Aminobenzoate <=> Diphosphate + Dihydropteroate (R03067, EC 2.5.1.15). Catalysed by dihydropteroate synthase: BKD03_16925.
11. Dihydropteroate => Dihydrofolate. Reaction R02237. No gene is listed for this step.
12. Dihydrofolate <=> Tetrahydrofolate. Tetrahydrofolate + NAD+ <=> Dihydrofolate + NADH + H+ (R00936, EC 1.5.1.3). Catalysed by dihydrofolate reductase: BKD03_14955. Alternatively: Tetrahydrofolate + NADP+ <=> Dihydrofolate + NADPH + H+ (R00939, EC 1.5.1.3). Catalysed by dihydrofolate reductase: BKD03_14955.

## Further reactions
* GTP => 2,5-Diamino-6-(5-phospho-D-ribosylamino)pyrimidin-4(3H)-one. GTP + 4 H2O <=> Formate + 2,5-Diamino-6-(5-phospho-D-ribosylamino)pyrimidin-4(3H)-one + 2 Orthophosphate (R00425, EC 3.5.4.25). Catalysed by 3,4-dihydroxy 2-butanone 4-phosphate synthase / GTP cyclohydrolase II: BKD03_08655.
* 7,8-Dihydroneopterin 3'-triphosphate => 6-Pyruvoyltetrahydropterin. 7,8-Dihydroneopterin 3'-triphosphate <=> 6-Pyruvoyltetrahydropterin + Triphosphate (R04286, EC 4.2.3.12). Catalysed by 6-pyruvoyltetrahydropterin/6-carboxytetrahydropterin synthase: BKD03_11910.
* 7,8-Dihydroneopterin => 7,8-Dihydroxanthopterin. 7,8-Dihydroneopterin + Oxygen <=> 7,8-Dihydroxanthopterin + Formate + Glycolaldehyde (R11037, EC 1.13.11.81). Catalysed by 7,8-dihydroneopterin aldolase/epimerase/oxygenase: BKD03_16930.
* 7,8-Dihydroneopterin <=> 7,8-Dihydromonapterin (R11073, EC 5.1.99.8). Catalysed by 7,8-dihydroneopterin aldolase/epimerase/oxygenase: BKD03_16930.
* Dihydrofolate <=> Folate. Dihydrofolate + NAD+ <=> Folate + NADH + H+ (R02235, EC 1.5.1.3). Catalysed by dihydrofolate reductase: BKD03_14955.
* Folate => Tetrahydrofolate. Tetrahydrofolate + 2 NAD+ <=> Folate + 2 NADH + 2 H+ (R00937, EC 1.5.1.3). Catalysed by dihydrofolate reductase: BKD03_14955.
* Folate => Tetrahydrofolate. Tetrahydrofolate + 2 NADP+ <=> Folate + 2 NADPH + 2 H+ (R00940, EC 1.5.1.3). Catalysed by dihydrofolate reductase: BKD03_14955.
* Dihydrofolate <=> Folate. Dihydrofolate + NADP+ <=> Folate + NADPH + H+ (R02236, EC 1.5.1.3). Catalysed by dihydrofolate reductase: BKD03_14955.
* 7,8-Dihydrobiopterin => Tetrahydrobiopterin. Tetrahydrobiopterin + NADP+ <=> 7,8-Dihydrobiopterin + NADPH + H+ (R11765, EC 1.5.1.3). Catalysed by dihydrofolate reductase: BKD03_14955.
* Molybdoenzyme molybdenum cofactor => Guanylyl molybdenum cofactor. Molybdoenzyme molybdenum cofactor + GTP <=> Guanylyl molybdenum cofactor + Diphosphate (R11581, EC 2.7.7.77). Catalysed by molybdenum cofactor guanylyltransferase: BKD03_16540.
* 4-Amino-4-deoxychorismate => 4-Aminobenzoate. 4-Amino-4-deoxychorismate <=> 4-Aminobenzoate + Pyruvate (R05553, EC 4.1.3.38). Catalysed by 4-amino-4-deoxychorismate lyase: BKD03_01180.

## Modules complete in this genome
* Molybdenum cofactor biosynthesis, GTP => molybdenum cofactor (M00880)
* PreQ1 biosynthesis, GTP => 7-Aminomethyl-7-deazaguanine (M00988)
